Organism: Saccharomyces cerevisiae S288C
Source: YMDB

Proteins:
Diacylglycerol O-acyltransferase 1 (DGA1, YOR245C, Q08650); Probable 1-acyl-sn-glycerol-3-phosphate acyltransferase (SLC1, YDL052C, P33333); Glycerol-3-phosphate O-acyltransferase 1 (GPT1, YBL011W, P32784); Glycerol-3-phosphate O-acyltransferase 2 (GPT2, YKR067W, P36148); Lysophospholipid acyltransferase (ALE1, YOR175C, Q08548); CTP-dependent diacylglycerol kinase 1 (DGK1, YOR311C, Q12382); Sterol esterase TGL1 (TGL1, YKL140W, P34163); Lipase 2 (TGL2, YDR058C, P54857); Lipase 3 (TGL3, YMR313C, P40308); Lipase 5 (TGL5, YOR081C, Q12043); Lipase 4 (TGL4, YKR089C, P36165); Monoglyceride lipase (YJU3, YKL094W, P28321); Phosphatidic acid phosphohydrolase 1 (PAH1, YMR165C, P32567); Lysophosphatidic acid:oleoyl-CoA acyltransferase 1 (LOA1, YPR139C, Q06508)

Metabolites:
Coenzyme A; CDP; Palmitic acid; Glycerol 3-phosphate; Cytidine triphosphate; Glycerol; cerotic acid; hydron; water; phosphate; PA(16:0/16:1(9Z)); DG(10:0/26:0/0:0); LPA(10:0/0:0); MG(16:0/0:0/0:0); PA(10:0/16:0); TG(10:0/16:0/26:0)

Reactions of these enzymes among the pathway's metabolites:
1. DG(10:0/26:0/0:0) + Cytidine triphosphate => PA(10:0/16:0) + Hydrogen Ion + CDP; enzyme: CTP-dependent diacylglycerol kinase 1 (DGK1)
2. PA(10:0/16:0) + Water => DG(10:0/26:0/0:0) + Phosphate; enzyme: Phosphatidic acid phosphohydrolase 1 (PAH1)
3. DG(10:0/26:0/0:0) + water => hydron + Palmitic acid + MG(16:0/0:0/0:0); enzyme: Lipase 3 (TGL3)
4. MG(16:0/0:0/0:0) + water => Palmitic acid + hydron + Glycerol; enzyme: Monoglyceride lipase (YJU3)

Pathway: Triacylglycerol metabolism TG(10:0/16:0/26:0) (PW007796)